Tepidimicrobiaceae_MAG_07_testmultiplegenomes (TheMEMOLab/SalmonMicrobialGenomeAtlas_SMGA): Phenylalanine metabolism
Organism: an organism or community that the file does not name
9 reactions and 11 genes.

1. 3-deoxy-D-arabino-heptulosonate 7-phosphate synthetase (DDPA), EC 2.5.1.54
   D-Erythrose 4-phosphate + Water + Phosphoenolpyruvate → 2-Dehydro-3-deoxy-D-arabino-heptonate 7-phosphate + hydrogenphosphate  (cytosol)
   Genes: Tepidimicrobiaceae_MAG_07__testmultiplegenomes.RAST.CDS.2869

2. 3-dehydroquinate synthase (DHQS), EC 4.2.3.4
   2-Dehydro-3-deoxy-D-arabino-heptonate 7-phosphate → 3-Dehydroquinate + hydrogenphosphate  (cytosol)
   Genes: Tepidimicrobiaceae_MAG_07__testmultiplegenomes.RAST.CDS.2245

3. 3-dehydroquinate dehydratase, irreversible (DHQTi), EC 4.2.1.10
   3-Dehydroquinate → 3-Dehydroshikimate + Water  (cytosol)
   Genes: Tepidimicrobiaceae_MAG_07__testmultiplegenomes.RAST.CDS.1829

4. shikimate dehydrogenase (SHK3Dr), EC 1.1.1.25, 1.1.1.282
   3-Dehydroshikimate + proton + Nicotinamide adenine dinucleotide phosphate - reduced ⇌ Nicotinamide adenine dinucleotide phosphate + Shikimate  (cytosol)
   Genes: Tepidimicrobiaceae_MAG_07__testmultiplegenomes.RAST.CDS.2479

5. shikimate kinase (SHKK), EC 2.7.1.71
   ATP + Shikimate → ADP + proton + Shikimate 5-phosphate  (cytosol)
   Genes: Tepidimicrobiaceae_MAG_07__testmultiplegenomes.RAST.CDS.1830

6. 3-phosphoshikimate 1-carboxyvinyltransferase (PSCVT), EC 2.5.1.19
   Phosphoenolpyruvate + Shikimate 5-phosphate ⇌ 5-O-(1-Carboxyvinyl)-3-phosphoshikimate + hydrogenphosphate  (cytosol)
   Genes: Tepidimicrobiaceae_MAG_07__testmultiplegenomes.RAST.CDS.2246

7. chorismate synthase (CHORS), EC 4.2.3.5
   5-O-(1-Carboxyvinyl)-3-phosphoshikimate → chorismate + hydrogenphosphate  (cytosol)
   Genes: Tepidimicrobiaceae_MAG_07__testmultiplegenomes.RAST.CDS.2244

8. chorismate mutase (CHORM), EC 5.4.99.5
   chorismate → Prephenate  (cytosol)
   Genes: Tepidimicrobiaceae_MAG_07__testmultiplegenomes.RAST.CDS.3398

9. Phenylalanine Transaminase (PHETA1), EC 2.6.1.1, 2.6.1.5, 2.6.1.57
   2-Oxoglutarate + L-phenylalanine ⇌ L-glutamate + keto-phenylpyruvate  (cytosol)
   Genes: Tepidimicrobiaceae_MAG_07__testmultiplegenomes.RAST.CDS.4185 or (Tepidimicrobiaceae_MAG_07__testmultiplegenomes.RAST.CDS.3380 or Tepidimicrobiaceae_MAG_07__testmultiplegenomes.RAST.CDS.3622)